One subsystem of Path2Models BMID000000142393, a genome-scale metabolic model of Actinoplanes sp. (strain ATCC 31044 / CBS 674.73 / SE50/110): 4 reactions and 3 genes.
The model assigns no subsystems; reactions are grouped by the KEGG pathway of their KEGG reaction, so a group may be only a fragment of its pathway. Arrows are two-way because the pipeline did not curate directions.

reaction | equation | compartment | EC | gene rule | PMID
R08034 | 2,4-Diamino-6-nitrotoluene <-> 2,4-Diamino-6-hydroxylaminotoluene | intracellular | 1.12.7.2, 1.12.99.6, 1.2.7.1, 1.2.7.4, 1.2.99.2, 2.1.1.245 | ACPL_4975 | -
R08042 | H2O + 2-hydroxylamino-4,6-dinitrotoluene + 2 NAD(+) <-> 2 H(+) + 2 NADH(2-) + 2,4,6-trinitrotoluene | intracellular | 1.-.-.- | ACPL_3808 or ACPL_5910 | -
R08017 | 2 H(+) + 2 NADH(2-) + 2,4,6-trinitrotoluene <-> 4-hydroxylamino-2,6-dinitrotoluene + H2O + 2 NAD(+) | intracellular | 1.-.-.- | ACPL_3808 or ACPL_5910 | -
R08014 | 2 H(+) + 2,4,6-trinitrotoluene + 2 NADPH <-> 4-hydroxylamino-2,6-dinitrotoluene + H2O + 2 NADP(+) | intracellular | 1.-.-.-, 1.7.1.- | ACPL_3808 or ACPL_5910 | -

Genes: ACPL_4975, ACPL_3808, ACPL_5910

Subsystem: Nitrotoluene degradation